Leptolyngbya_sp.O-77 (paromita98/RECONSTRUCTION-OF-GENOME-SCALE-METABOLIC-MODEL): adenosylcobinamide-GDP biosynthesis from cobyrinate a,c-diamide
Organism: an organism or community that the file does not name
8 reactions and 3 genes.

1. ATP:cob(I)yrinic acid-a,c-diamide Cobeta-adenosyltransferase, EC 2.5.1.17
   ATP + Cob(I)yrinate diamide <-> Triphosphate + Adenosyl cobyrinate diamide  (cytosol)
   Genes: NZ_AP017367_1_3957801_3957199

2. ATP:cobinamide Cobeta-adenosyltransferase, EC 2.5.1.17
   ATP + Cobinamide <-> Triphosphate + Adenosyl cobinamide  (cytosol)
   Genes: NZ_AP017367_1_3957801_3957199

3. ATP:cob(I)alamin Co-beta-adenosyltransferase, EC 2.5.1.17
   ATP + Cbl <-> Triphosphate + Calomide  (cytosol)
   Genes: NZ_AP017367_1_3957801_3957199

4. adenosylcobyric acid synthase (glutamine-hydrolysing), EC 6.3.5.10
   4 H2O + 4 ATP + 4 L-Glutamine + Adenosyl cobyrinate diamide -> 4 Phosphate + 4 H+ + 4 ADP + 4 L-Glutamate + Adenosylcobyric acid  (cytosol)
   Genes: NZ_AP017367_1_1838321_1836843

5. adenosylcobyric acid:(R)-1-aminopropan-2-yl phosphate ligase, EC 6.3.1.10
   ATP + Adenosylcobyric acid + (R)-1-Aminopropan-2-yl phosphate -> Phosphate + H+ + ADP + Adenosyl cobinamide phosphate  (cytosol)
   Genes: NZ_AP017367_1_2936635_2937549

6. Adenosyl cobinamide phosphate guanyltransferase, EC 2.7.7.62
   GTP + Adenosyl cobinamide phosphate <-> PPi + Adenosylcobinamide-GDP  (cytosol)

7. adenosylcobyric acid:(R)-1-aminopropan-2-ol ligase (ADP-forming), EC 6.3.1.10
   ATP + Adenosylcobyric acid + 1-Aminopropan-2-ol -> Phosphate + H+ + ADP + Adenosyl cobinamide  (cytosol)
   Genes: NZ_AP017367_1_2936635_2937549

8. cob(I)alamin adenosyltransferase, EC 2.5.1.17
   H2O + ATP + Cbl -> PPi + Phosphate + H+ + Calomide  (cytosol)
   Genes: NZ_AP017367_1_3957801_3957199

Genes: NZ_AP017367_1_3957801_3957199, NZ_AP017367_1_1838321_1836843, NZ_AP017367_1_2936635_2937549